One subsystem of KBase model GCF_000230895.2, a genome-scale metabolic model of Mycolicibacterium rhodesiae NBB3: 11 reactions and 9 genes.
The model file names no subsystems; reactions are grouped by the subsystem or pathway that their identifiers have in BiGG, VMH, KEGG or MetaCyc, so a group may be only a fragment of its pathway.

1. maltose glucohydrolase, EC 3.2.1.20
   H2O + Maltose => 2 D-Glucose  (cytosol)
   Genes: MYCRHN_RS20045

2. Amylomaltase (maltotetraose), EC 2.4.1.25, 2.4.1.8, 3.2.1.20
   Maltose + Maltotetraose <=> D-Glucose + Maltopentaose  (cytosol)
   Genes: MYCRHN_RS23305

3. alpha,alpha-Trehalose:orthophosphate beta-D-glucosyltransferase, EC 2.4.1.64
   Phosphate + TRHL <=> D-Glucose + beta-D-Glucose 1-phosphate  (cytosol)
   Genes: MYCRHN_RS02760

4. Maltose:phosphate 1-beta-D-glucosyltransferase, EC 2.4.1.8
   Phosphate + Maltose <=> D-Glucose + beta-D-Glucose 1-phosphate  (cytosol)
   Genes: MYCRHN_RS02760

5. Amylomaltase (maltopentaose), EC 2.4.1.25, 2.4.1.8, 3.2.1.20
   Maltose + Maltopentaose <=> D-Glucose + Maltohexaose  (cytosol)
   Genes: MYCRHN_RS23305

6. Amylomaltase (maltotriose), EC 2.4.1.25, 2.4.1.8, 3.2.1.20
   Maltose + Amylotriose <=> D-Glucose + Maltotetraose  (cytosol)
   Genes: MYCRHN_RS23305

7. Maltose alpha-D-glucosylmutase, EC 5.4.99.16
   Maltose <=> TRHL  (cytosol)
   Genes: MYCRHN_RS11925

8. ATP:alpha-D-glucose-1-phosphate adenylyltransferase, EC 2.7.7.27
   ATP + Glucose-1-phosphate <=> PPi + ADPglucose  (cytosol)
   Genes: MYCRHN_RS17930

9. cellobiose glucohydrolase, EC 3.2.1.21
   H2O + CELB => 2 beta-D-Glucose  (cytosol)
   Genes: MYCRHN_RS09985

10. Trehalose-6-phosphate phosphohydrolase, EC 3.1.3.12
   H2O + Trehalose 6-phosphate => Phosphate + TRHL  (cytosol)
   Genes: MYCRHN_RS10945 and MYCRHN_RS13805 and MYCRHN_RS00170

11. cellobiose glucohydrolase, EC 3.2.1.21, 3.2.1.74
   H2O + CELB => 2 D-Glucose  (cytosol)
   Genes: MYCRHN_RS09985

Subsystem: Starch and sucrose metabolism